Cardiolipin Biosynthesis CL(i-13:0/14:0/a-15:0/21:0) (SMP0231450)

Organism: Homo sapiens
Category: Metabolite Pathway / Metabolic

Summary:
Cardiolipin (CL) is an important component of the inner mitochondrial membrane where it constitutes about 20% of the total lipid composition. It is essential for the optimal function of numerous enzymes that are involved in mitochondrial energy metabolism (Wikipedia). Cardiolipin biosynthesis occurs mainly in the mitochondria, but there also exists an alternative synthesis route for CDP-diacylglycerol that takes place in the endoplasmic reticulum. This second route may supplement this pathway. All membrane-localized enzymes are coloured dark green in the image. First, dihydroxyacetone phosphate (or glycerone phosphate) from glycolysis is used by the cytosolic enzyme glycerol-3-phosphate dehydrogenase [NAD(+)] to synthesize sn-glycerol 3-phosphate. Second, the mitochondrial outer membrane enzyme glycerol-3-phosphate acyltransferase esterifies an acyl-group to the sn-1 position of sn-glycerol 3-phosphate to form 1-acyl-sn-glycerol 3-phosphate (lysophosphatidic acid or LPA). Third, the enzyme 1-acyl-sn-glycerol-3-phosphate acyltransferase converts LPA into phosphatidic acid (PA or 1,2-diacyl-sn-glycerol 3-phosphate) by esterifying an acyl-group to the sn-2 position of the glycerol backbone. PA is then transferred to the inner mitochondrial membrane to continue cardiolipin synthesis. Fourth, magnesium-dependent phosphatidate cytidylyltransferase catalyzes the conversion of PA into CDP-diacylglycerol. Fifth, CDP-diacylglycerol--glycerol-3-phosphate 3-phosphatidyltransferase synthesizes phosphatidylglycerophosphate (PGP). Sixth, phosphatidylglycerophosphatase and protein-tyrosine phosphatase dephosphorylates PGP to form phosphatidylglycerol (PG). Last, cardiolipin synthase catalyzes the synthesis of cardiolipin by transferring a phosphatidyl group from a second CDP-diacylglycerol to PG. It requires a divalent metal cation cofactor.

Reactions among these elements:
1. Dihydroxyacetone phosphate + NADH => Glycerol 3-phosphate + NAD; catalysed by Glycerol-3-phosphate dehydrogenase [NAD(+)], cytoplasmic (GPD1)
2. Isotridecanoyl-CoA + Glycerol 3-phosphate => Coenzyme A + LysoPA(i-13:0/0:0); catalysed by Glycerol-3-phosphate acyltransferase (GPAM)

Proteins:
Glycerol-3-phosphate dehydrogenase [NAD(+)], cytoplasmic (GPD1, P21695); 1-Acyl-sn-glycerol-3-phosphate acyltransferase epsilon (AGPAT5, Q9NUQ2); Phosphatidate cytidylyltransferase 2 (CDS2, O95674); CDP-diacylglycerol--glycerol-3-phosphate 3-phosphatidyltransferase, mitochondrial (PGS1, Q32NB8); Phosphatidylglycerophosphatase and protein-tyrosine phosphatase 1 (PTPMT1, Q8WUK0); Cardiolipin synthase (CRLS1, Q9UJA2); Glycerol-3-phosphate acyltransferase

Genes in the diagram:
GPAM

Metabolites:
Coenzyme A; Cytidine monophosphate; Cytidine triphosphate; Dihydroxyacetone phosphate; Glycerol 3-phosphate; Hydrogen Ion; Isotridecanoyl-CoA; LysoPA(i-13:0/0:0); NAD; NADH; PG(16:0/16:0); Phosphate; Pyrophosphate; Tetradecanoyl-CoA ; Water

References:
PMID 16678169, PMID 21173190, PMID 22409430, PMID 16460752, PMID 24549054, PMID 7772607, PMID 14702039, PMID 17974005